Exchange and demand reactions in an organism or community that the file does not name
Subsystem of Results_SteadyCom_auxotrophy_ammonia_depletion (Riemer1818/cattlelyst_models_2021), a genome-scale metabolic model of an organism or community that the file does not name. It holds 24 reactions.

Boundary reactions, cytosol, leaves the system: 4-Hydroxy-benzyl alcohol; acetaldehyde; doxopa_c; GMP(3-); hydrogen peroxide; triphosphate(4-); alpha-ribazole; Thiocyanate; pyruvate; oxaloacetate; 2-oxoglutarate; 3-methyl-2-oxobutanoate; glycogenn 1; S Adenosyl 4 methylthio 2 oxobutanoate; 4 Hydroxy benzylalcohol.
Boundary reactions, cytosol, both ways: Hydrogen cyanide.
Boundary reactions, cytosol, closed by default: L-alanine zwitterion; L-asparagine zwitterion; L-cysteine zwitterion; L-glutamate; L-glutamine zwitterion; L-valine zwitterion; H2; formate.